Cardiolipin Biosynthesis CL(13:0/a-21:0/25:0/25:0) (SMP0196950)

Organism: Homo sapiens
Category: Metabolic

Description
Cardiolipin (CL) is an important component of the inner mitochondrial membrane where it constitutes about 20% of the total lipid composition. It is essential for the optimal function of numerous enzymes that are involved in mitochondrial energy metabolism (Wikipedia). Cardiolipin biosynthesis occurs mainly in the mitochondria, but there also exists an alternative synthesis route for CDP-diacylglycerol that takes place in the endoplasmic reticulum. This second route may supplement this pathway. All membrane-localized enzymes are coloured dark green in the image. First, dihydroxyacetone phosphate (or glycerone phosphate) from glycolysis is used by the cytosolic enzyme glycerol-3-phosphate dehydrogenase [NAD(+)] to synthesize sn-glycerol 3-phosphate. Second, the mitochondrial outer membrane enzyme glycerol-3-phosphate acyltransferase esterifies an acyl-group to the sn-1 position of sn-glycerol 3-phosphate to form 1-acyl-sn-glycerol 3-phosphate (lysophosphatidic acid or LPA). Third, the enzyme 1-acyl-sn-glycerol-3-phosphate acyltransferase converts LPA into phosphatidic acid (PA or 1,2-diacyl-sn-glycerol 3-phosphate) by esterifying an acyl-group to the sn-2 position of the glycerol backbone. PA is then transferred to the inner mitochondrial membrane to continue cardiolipin synthesis. Fourth, magnesium-dependent phosphatidate cytidylyltransferase catalyzes the conversion of PA into CDP-diacylglycerol. Fifth, CDP-diacylglycerol--glycerol-3-phosphate 3-phosphatidyltransferase synthesizes phosphatidylglycerophosphate (PGP). Sixth, phosphatidylglycerophosphatase and protein-tyrosine phosphatase dephosphorylates PGP to form phosphatidylglycerol (PG). Last, cardiolipin synthase catalyzes the synthesis of cardiolipin by transferring a phosphatidyl group from a second CDP-diacylglycerol to PG. It requires a divalent metal cation cofactor.

Reactions among these elements
1. Dihydroxyacetone phosphate + NADH => Glycerol 3-phosphate + NAD; catalyst: Glycerol-3-phosphate dehydrogenase [NAD(+)], cytoplasmic (GPD1)

Proteins
Glycerol-3-phosphate dehydrogenase [NAD(+)], cytoplasmic (GPD1, P21695); 1-Acyl-sn-glycerol-3-phosphate acyltransferase epsilon (AGPAT5, Q9NUQ2); Phosphatidate cytidylyltransferase 2 (CDS2, O95674); CDP-diacylglycerol--glycerol-3-phosphate 3-phosphatidyltransferase, mitochondrial (PGS1, Q32NB8); Phosphatidylglycerophosphatase and protein-tyrosine phosphatase 1 (PTPMT1, Q8WUK0); Cardiolipin synthase (CRLS1, Q9UJA2); Glycerol-3-phosphate acyltransferase

Genes in the diagram
GPAM

Metabolites
Anteisoheneicosanoyl-CoA; CDP-DG(25:0/25:0); Coenzyme A; Cytidine monophosphate; Cytidine triphosphate; Dihydroxyacetone phosphate; Glycerol 3-phosphate; Hydrogen Ion; NAD; NADH; PG(16:0/16:0); Phosphate; Pyrophosphate; Tridecanoyl-CoA; Water

References
PMID 16678169, PMID 21173190, PMID 22409430, PMID 16460752, PMID 24549054, PMID 7772607, PMID 14702039, PMID 17974005